Saccharomyces cerevisiae-O-971.67342882049 (SandraCastilloPriego/CarveFungi): Fatty acid elongation
Organism: Saccharomyces cerevisiae
3 reactions.
The model file names no subsystems; reactions are grouped by the subsystem or pathway that their identifiers have in BiGG, VMH, KEGG or MetaCyc, so a group may be only a fragment of its pathway.

1. palmitoyl-CoA hydrolase (3.1.2.2|3.1.2.22) (UF01584_X)
   water + palmitoyl-CoA(4-) -> coenzyme A(4-) + H+ + palmitate  (peroxisome)

2. palmitoyl-CoA hydrolase (3.1.2.2|3.1.2.22) (UF01587_C)
   (3Z)-octenoyl-CoA + water -> (3Z)-octenoate + coenzyme A(4-) + H+  (cytosol)

3. palmitoyl-CoA hydrolase (3.1.2.2|3.1.2.22) (UF01587_X)
   (3Z)-octenoyl-CoA + water -> (3Z)-octenoate + coenzyme A(4-) + H+  (peroxisome)